One subsystem of Reed2003 - Genome-scale metabolic network of Escherichia coli (iJR904) (BioSystemsUM/MEWpy), a genome-scale metabolic model of Escherichia coli str. K-12 substr. MG1655: 7 reactions and 6 genes.
The model file names no subsystems; reactions are grouped by the subsystem or pathway that their identifiers have in BiGG, VMH, KEGG or MetaCyc, so a group may be only a fragment of its pathway.

1. Cyanate transport via proton symport
   Cyanate [extraorganism] + H+ [extraorganism] → Cyanate [cytosol] + H+ [cytosol]
   Genes: cynX

2. D-galactarte transport via proton symport, reversible
   D-Galactarate [extraorganism] + H+ [extraorganism] ⇌ D-Galactarate [cytosol] + H+ [cytosol]
   Genes: garP

3. D-glucarate transport via proton symport, reversible
   D-Glucarate [extraorganism] + H+ [extraorganism] ⇌ D-Glucarate [cytosol] + H+ [cytosol]
   Genes: garP or gudP

4. 4-aminobutyrate/glutamate antiport
   4-Aminobutanoate [cytosol] + L-Glutamate [extraorganism] ⇌ 4-Aminobutanoate [extraorganism] + L-Glutamate [cytosol]
   Genes: gadC

5. 3-hydroxycinnamic acid transport via proton symport, reversible
   3-hydroxycinnamic acid [extraorganism] + H+ [extraorganism] ⇌ 3-hydroxycinnamic acid [cytosol] + H+ [cytosol]
   Genes: mhpT

6. 3-(3-hydroxyphenyl)propionate transport via proton symport, reversible
   3-(3-hydroxy-phenyl)propionate [extraorganism] + H+ [extraorganism] ⇌ 3-(3-hydroxy-phenyl)propionate [cytosol] + H+ [cytosol]
   Genes: mhpT

7. 3-phenylpropionate transport via proton symport, reversible
   H+ [extraorganism] + Phenylpropanoate [extraorganism] ⇌ H+ [cytosol] + Phenylpropanoate [cytosol]
   Genes: hcaT

Genes: cynX, garP, gudP, gadC, mhpT, hcaT

Subsystem: Putative Transporters